One subsystem of Pseudomonas_E_iridis_S35_bc30_testmultiplegenomes (TheMEMOLab/SalmonMicrobialGenomeAtlas_SMGA), a genome-scale metabolic model of an organism or community that the file does not name: 11 reactions and 9 genes.
The model file names no subsystems; reactions are grouped by the subsystem or pathway that their identifiers have in BiGG, VMH, KEGG or MetaCyc, so a group may be only a fragment of its pathway.

1. ATP pyridoxal 5 phosphotransferase, EC 2.7.1.35
   ATP + Pyridoxal => H+ + ADP + Pyridoxal 5'-phosphate  (cytosol)
   Genes: Pseudomonas_E_iridis_S35_bc30__testmultiplegenomes.RAST.CDS.5627

2. D erythrose 4 phosphate NAD plus oxidoreductase, EC 1.2.1.72
   H2O + NAD+ + D-Erythrose 4-phosphate => 2 H+ + NADH + 4-Phospho-D-erythronate  (cytosol)
   Genes: Pseudomonas_E_iridis_S35_bc30__testmultiplegenomes.RAST.CDS.214

3. 4 phospho D erythronate NAD plus 2 oxidoreductase, EC 1.1.1.290
   NAD+ + 4-Phospho-D-erythronate <=> H+ + NADH + 2-Oxo-3-hydroxy-4-phosphobutanoate  (cytosol)
   Genes: Pseudomonas_E_iridis_S35_bc30__testmultiplegenomes.RAST.CDS.1647 or Pseudomonas_E_iridis_S35_bc30__testmultiplegenomes.RAST.CDS.1648

4. O Phospho 4 hydroxy L threonine 2 oxoglutarate aminotransferase, EC 2.6.1.52
   2-Oxoglutarate + O-Phospho-4-hydroxy-L-threonine <=> L-Glutamate + 2-Oxo-3-hydroxy-4-phosphobutanoate  (cytosol)
   Genes: Pseudomonas_E_iridis_S35_bc30__testmultiplegenomes.RAST.CDS.1470

5. ATP pyridoxine 5 phosphotransferase, EC 2.7.1.-, 2.7.1.35
   ATP + Pyridoxine => H+ + ADP + Pyridoxine 5'-phosphate  (cytosol)
   Genes: Pseudomonas_E_iridis_S35_bc30__testmultiplegenomes.RAST.CDS.5627

6. Pyridoxine 5 phosphate oxygen oxidoreductase, EC 1.4.3.5
   O2 + Pyridoxine 5'-phosphate => Hydrogen peroxide + Pyridoxal 5'-phosphate  (cytosol)
   Genes: Pseudomonas_E_iridis_S35_bc30__testmultiplegenomes.RAST.CDS.4252

7. ATP pyridoxal 5 phosphotransferase, EC 2.7.1.35
   ATP + Pyridoxamine => H+ + ADP + Pyridoxamine 5'-phosphate  (cytosol)
   Genes: Pseudomonas_E_iridis_S35_bc30__testmultiplegenomes.RAST.CDS.5627

8. Pyridoxamine 5 phosphate oxygen oxidoreductase deaminating, EC 1.4.3.5
   H2O + O2 + Pyridoxamine 5'-phosphate => Ammonium + Hydrogen peroxide + Pyridoxal 5'-phosphate  (cytosol)
   Genes: Pseudomonas_E_iridis_S35_bc30__testmultiplegenomes.RAST.CDS.4252

9. O Phospho 4 hydroxy L threonine phospho lyase adding water, EC 4.2.3.1
   H2O + O-Phospho-4-hydroxy-L-threonine => Phosphate + 4-Hydroxy-L-threonine  (cytosol)
   Genes: Pseudomonas_E_iridis_S35_bc30__testmultiplegenomes.RAST.CDS.4462

10. NAD dependent threonine 4 phosphate dehydrogenase, EC 1.1.1.262
   NAD+ + O-Phospho-4-hydroxy-L-threonine <=> H+ + NADH + amopbut_L  (cytosol)
   Genes: Pseudomonas_E_iridis_S35_bc30__testmultiplegenomes.RAST.CDS.344

11. pyridoxine 5 phosphate synthase, EC 2.6.99.2
   1-deoxy-D-xylulose 5-phosphate + 3a2opp => 2 H2O + H+ + Phosphate + Pyridoxine 5'-phosphate  (cytosol)
   Genes: Pseudomonas_E_iridis_S35_bc30__testmultiplegenomes.RAST.CDS.4493

Subsystem: Vitamin B6 metabolism